Transport, periplasmatic in Escherichia coli EC1869 (part 2 of 6)
Subsystem of AGORA2 Escherichia coli EC1869, a genome-scale metabolic model of Escherichia coli EC1869, version 2.01. It holds 1142 reactions.

reaction | equation | compartment | EC | gene rule | PMID
ALAGLNtex: L-alanyl-L-glutamine diffusion extracellular to periplasm | L-alanyl-L-glutamine [extracellular space] <=> L-alanyl-L-glutamine [periplasm] | several | - | - | -
ALAGLNabcpp: L-alanyl-L-glutamine transport via ABC system, periplasmatic | L-alanyl-L-glutamine [periplasm] + ATP [cytosol] + H2O [cytosol] => ADP [cytosol] + L-alanyl-L-glutamine [cytosol] + H+ [cytosol] + phosphate [cytosol] | several | - | - | -
ALAGLUtex: L-alanyl-L-glutamate diffusion extracellular to periplasm | L-alanyl-L-glutamate [extracellular space] <=> L-alanyl-L-glutamate [periplasm] | several | - | - | -
ALAGLUabcpp: L-alanyl-L-glutamate transport via ABC system, periplasmatic | L-alanyl-L-glutamate [periplasm] + ATP [cytosol] + H2O [cytosol] => ADP [cytosol] + L-alanyl-L-glutamate [cytosol] + H+ [cytosol] + phosphate [cytosol] | several | - | - | -
ALAGLYtex: L-alanylglycine diffusion extracellular to periplasm | L-alanylglycine [extracellular space] <=> L-alanylglycine [periplasm] | several | - | - | -
ALAGLYabcpp: L-alanylglycine transport via ABC system, periplasmatic | L-alanylglycine [periplasm] + ATP [cytosol] + H2O [cytosol] => ADP [cytosol] + L-alanylglycine [cytosol] + H+ [cytosol] + phosphate [cytosol] | several | - | - | -
ALAHIStex: L-alanyl-L-histidine diffusion extracellular to periplasm | L-alanyl-L-histidine [extracellular space] <=> L-alanyl-L-histidine [periplasm] | several | - | - | -
ALAHISabcpp: L-alanyl-L-histidine transport via ABC system, periplasmatic | L-alanyl-L-histidine [periplasm] + ATP [cytosol] + H2O [cytosol] => ADP [cytosol] + L-alanyl-L-histidine [cytosol] + H+ [cytosol] + phosphate [cytosol] | several | - | - | -
ALALEUtex: L-alanyl-L-leucine diffusion extracellular to periplasm | L-alanyl-L-leucine [extracellular space] <=> L-alanyl-L-leucine [periplasm] | several | - | - | -
ALALEUabcpp: L-alanyl-L-leucine transport via ABC system, periplasmatic | L-alanyl-L-leucine [periplasm] + ATP [cytosol] + H2O [cytosol] => ADP [cytosol] + L-alanyl-L-leucine [cytosol] + H+ [cytosol] + phosphate [cytosol] | several | - | - | -
ALATHRtex: L-alanyl-L-threonine diffusion extracellular to periplasm | L-alanyl-L-threonine [extracellular space] <=> L-alanyl-L-threonine [periplasm] | several | - | - | -
ALATHRabcpp: L-alanyl-L-threonine transport via ABC system, periplasmatic | L-alanyl-L-threonine [periplasm] + ATP [cytosol] + H2O [cytosol] => ADP [cytosol] + L-alanyl-L-threonine [cytosol] + H+ [cytosol] + phosphate [cytosol] | several | - | - | -
ALA_Dtex: D-alanine diffusion extracellular to periplasm | D-alanine [extracellular space] <=> D-alanine [periplasm] | several | - | - | -
DALAt2rpp: D-Alanine Transport via Proton Symport, periplasmatic | D-alanine [periplasm] + H+ [periplasm] <=> D-alanine [cytosol] + H+ [cytosol] | several | - | - | -
ALA_Ltex: L-alanine diffusion extracellular to periplasm | L-alanine [extracellular space] <=> L-alanine [periplasm] | several | - | - | -
ALAPAT4tepp: Transport of Alanine via Pat4, periplasmatic | L-alanine [periplasm] <=> L-alanine [cytosol] | several | - | - | -
ALAt2pp: L-alanine transport in via proton symport, periplasmatic | L-alanine [periplasm] + H+ [periplasm] => L-alanine [cytosol] + H+ [cytosol] | several | - | - | -
ALLTNtex: Allantoin diffusion extracellular to periplasm | Allantoin [extracellular space] <=> Allantoin [periplasm] | several | - | - | -
ALLTNt2rpp: Allatoin transport in via proton symport, periplasmatic | Allantoin [periplasm] + H+ [periplasm] <=> Allantoin [cytosol] + H+ [cytosol] | several | - | - | -
ALPZ_4OH_GLCtex: 4-Hydroxyalprazolam Glucuronide diffusion extracellular to periplasm | 4-Hydroxyalprazolam Glucuronide [extracellular space] <=> 4-Hydroxyalprazolam Glucuronide [periplasm] | several | - | - | -
ALPZ_4OH_GLCt2pp: Glucuronate transport in via proton symport 4-Hydroxyalprazolam Glucuronide, periplasmatic | 4-Hydroxyalprazolam Glucuronide [periplasm] + H+ [periplasm] => 4-Hydroxyalprazolam Glucuronide [cytosol] + H+ [cytosol] | several | - | - | -
ALPZ_4OHtepp: beta-glucuronidase reaction product export 4-Hydroxyalprazolam, periplasmatic | 4-Hydroxyalprazolam [cytosol] => 4-Hydroxyalprazolam [periplasm] | several | - | - | -
ALPZ_4OHtex: 4-Hydroxyalprazolam diffusion extracellular to periplasm | 4-Hydroxyalprazolam [extracellular space] <=> 4-Hydroxyalprazolam [periplasm] | several | - | - | -
ALPZ_AOH_GLCtex: Alpha-Hydroxyalprazolam Glucuronide diffusion extracellular to periplasm | Alpha-Hydroxyalprazolam Glucuronide [extracellular space] <=> Alpha-Hydroxyalprazolam Glucuronide [periplasm] | several | - | - | -
ALPZ_AOH_GLCt2pp: Glucuronate transport in via proton symport Alpha-Hydroxyalprazolam Glucuronide, periplasmatic | Alpha-Hydroxyalprazolam Glucuronide [periplasm] + H+ [periplasm] => Alpha-Hydroxyalprazolam Glucuronide [cytosol] + H+ [cytosol] | several | - | - | -
ALPZ_AOHtepp: beta-glucuronidase reaction product export Alpha-Hydroxyalprazolam, periplasmatic | Alpha-Hydroxyalprazolam [cytosol] => Alpha-Hydroxyalprazolam [periplasm] | several | - | - | -
ALPZ_AOHtex: Alpha-Hydroxyalprazolam diffusion extracellular to periplasm | Alpha-Hydroxyalprazolam [extracellular space] <=> Alpha-Hydroxyalprazolam [periplasm] | several | - | - | -
AM14_GLCtex: Desmethylalfentanil Glucuronide (AM14 Glucuronide) diffusion extracellular to periplasm | Desmethylalfentanil Glucuronide (AM14 Glucuronide) [extracellular space] <=> Desmethylalfentanil Glucuronide (AM14 Glucuronide) [periplasm] | several | - | - | -
AM14_GLCt2pp: Glucuronate transport in via proton symport Desmethylalfentanil Glucuronide (AM14 Glucuronide), periplasmatic | Desmethylalfentanil Glucuronide (AM14 Glucuronide) [periplasm] + H+ [periplasm] => Desmethylalfentanil Glucuronide (AM14 Glucuronide) [cytosol] + H+ [cytosol] | several | - | - | -
AM14tepp: beta-glucuronidase reaction product export Desmethylalfentanil (AM14), periplasmatic | Desmethylalfentanil (AM14) [cytosol] => Desmethylalfentanil (AM14) [periplasm] | several | - | - | -
AM14tex: Desmethylalfentanil (AM14) diffusion extracellular to periplasm | Desmethylalfentanil (AM14) [extracellular space] <=> Desmethylalfentanil (AM14) [periplasm] | several | - | - | -
AM1CCStepp: beta-glucuronidase reaction product export AM1c (cyclosporine), periplasmatic | AM1c (cyclosporine) [cytosol] => AM1c (cyclosporine) [periplasm] | several | - | - | -
AM1CCStex: AM1c (cyclosporine) diffusion extracellular to periplasm | AM1c (cyclosporine) [extracellular space] <=> AM1c (cyclosporine) [periplasm] | several | - | - | -
AM1CGLCtex: AM1c-glucuronide (cyclosporine) diffusion extracellular to periplasm | AM1c-glucuronide (cyclosporine) [extracellular space] <=> AM1c-glucuronide (cyclosporine) [periplasm] | several | - | - | -
AM1CGLCt2pp: Glucuronate transport in via proton symport AM1c-glucuronide (cyclosporine), periplasmatic | AM1c-glucuronide (cyclosporine) [periplasm] + H+ [periplasm] => AM1c-glucuronide (cyclosporine) [cytosol] + H+ [cytosol] | several | - | - | -
AM5_GLCtex: N-(4-Hydroxyphenyl)Propanamide Glucuronide (AM5 Glucuronide) diffusion extracellular to periplasm | N-(4-Hydroxyphenyl)Propanamide Glucuronide (AM5 Glucuronide) [extracellular space] <=> N-(4-Hydroxyphenyl)Propanamide Glucuronide (AM5 Glucuronide) [periplasm] | several | - | - | -
AM5_GLCt2pp: Glucuronate transport in via proton symport N-(4-Hydroxyphenyl)Propanamide Glucuronide (AM5 Glucuronide), periplasmatic | N-(4-Hydroxyphenyl)Propanamide Glucuronide (AM5 Glucuronide) [periplasm] + H+ [periplasm] => N-(4-Hydroxyphenyl)Propanamide Glucuronide (AM5 Glucuronide) [cytosol] + H+ [cytosol] | several | - | - | -
AM5tepp: beta-glucuronidase reaction product export N-(4-Hydroxyphenyl)Propanamide (AM5), periplasmatic | N-(4-Hydroxyphenyl)Propanamide (AM5) [cytosol] => N-(4-Hydroxyphenyl)Propanamide (AM5) [periplasm] | several | - | - | -
AM5tex: N-(4-Hydroxyphenyl)Propanamide (AM5) diffusion extracellular to periplasm | N-(4-Hydroxyphenyl)Propanamide (AM5) [extracellular space] <=> N-(4-Hydroxyphenyl)Propanamide (AM5) [periplasm] | several | - | - | -
AM6_GLCtex: Desmethylnoralfentanil Glucuronide (AM6 Glucuronide) diffusion extracellular to periplasm | Desmethylnoralfentanil Glucuronide (AM6 Glucuronide) [extracellular space] <=> Desmethylnoralfentanil Glucuronide (AM6 Glucuronide) [periplasm] | several | - | - | -
AM6_GLCt2pp: Glucuronate transport in via proton symport Desmethylnoralfentanil Glucuronide (AM6 Glucuronide), periplasmatic | Desmethylnoralfentanil Glucuronide (AM6 Glucuronide) [periplasm] + H+ [periplasm] => Desmethylnoralfentanil Glucuronide (AM6 Glucuronide) [cytosol] + H+ [cytosol] | several | - | - | -
AM6tepp: beta-glucuronidase reaction product export Desmethylnoralfentanil (AM6), periplasmatic | Desmethylnoralfentanil (AM6) [cytosol] => Desmethylnoralfentanil (AM6) [periplasm] | several | - | - | -
AM6tex: Desmethylnoralfentanil (AM6) diffusion extracellular to periplasm | Desmethylnoralfentanil (AM6) [extracellular space] <=> Desmethylnoralfentanil (AM6) [periplasm] | several | - | - | -
AMIO_C_GLCtex: Carboxylamiodarone Glucuronide (M19) diffusion extracellular to periplasm | Carboxylamiodarone Glucuronide (M19) [extracellular space] <=> Carboxylamiodarone Glucuronide (M19) [periplasm] | several | - | - | -
AMIO_C_GLCt2pp: Glucuronate transport in via proton symport Carboxylamiodarone Glucuronide (M19), periplasmatic | Carboxylamiodarone Glucuronide (M19) [periplasm] + H+ [periplasm] => Carboxylamiodarone Glucuronide (M19) [cytosol] + H+ [cytosol] | several | - | - | -
AMIO_Ctepp: beta-glucuronidase reaction product export Carboxylamiodarone (M12), periplasmatic | Carboxylamiodarone (M12) [cytosol] => Carboxylamiodarone (M12) [periplasm] | several | - | - | -
AMIO_Ctex: Carboxylamiodarone (M12) diffusion extracellular to periplasm | Carboxylamiodarone (M12) [extracellular space] <=> Carboxylamiodarone (M12) [periplasm] | several | - | - | -
AMIO_GLCtex: Amiodarone Glucuronide (M16) diffusion extracellular to periplasm | Amiodarone Glucuronide (M16) [extracellular space] <=> Amiodarone Glucuronide (M16) [periplasm] | several | - | - | -
AMIO_GLCt2pp: Glucuronate transport in via proton symport Amiodarone Glucuronide (M16), periplasmatic | Amiodarone Glucuronide (M16) [periplasm] + H+ [periplasm] => Amiodarone Glucuronide (M16) [cytosol] + H+ [cytosol] | several | - | - | -
AMIOtepp: beta-glucuronidase reaction product export Amiodarone, periplasmatic | Amiodarone [cytosol] => Amiodarone [periplasm] | several | - | - | -
AMIOtex: Amiodarone diffusion extracellular to periplasm | Amiodarone [extracellular space] <=> Amiodarone [periplasm] | several | - | - | -
AMNTD_M6_GLCtex: Amantadine M6 Glucuronide diffusion extracellular to periplasm | Amantadine M6 Glucuronide [extracellular space] <=> Amantadine M6 Glucuronide [periplasm] | several | - | - | -
AMNTD_M6_GLCt2pp: Glucuronate transport in via proton symport Amantadine M6 Glucuronide, periplasmatic | Amantadine M6 Glucuronide [periplasm] + H+ [periplasm] => Amantadine M6 Glucuronide [cytosol] + H+ [cytosol] | several | - | - | -
AMNTD_M6tepp: beta-glucuronidase reaction product export Oxidation Product Of M3 M6, periplasmatic | Oxidation Product Of M3 M6 [cytosol] => Oxidation Product Of M3 M6 [periplasm] | several | - | - | -
AMNTD_M6tex: Oxidation Product Of M3 M6 diffusion extracellular to periplasm | Oxidation Product Of M3 M6 [extracellular space] <=> Oxidation Product Of M3 M6 [periplasm] | several | - | - | -
AMN_B_GLY_GLCtex: 4-Aminobenzoylglycine Glucuronide diffusion extracellular to periplasm | 4-Aminobenzoylglycine Glucuronide [extracellular space] <=> 4-Aminobenzoylglycine Glucuronide [periplasm] | several | - | - | -
AMN_B_GLY_GLCt2pp: Glucuronate transport in via proton symport 4-Aminobenzoylglycine Glucuronide, periplasmatic | 4-Aminobenzoylglycine Glucuronide [periplasm] + H+ [periplasm] => 4-Aminobenzoylglycine Glucuronide [cytosol] + H+ [cytosol] | several | - | - | -
AMN_B_GLYtepp: beta-glucuronidase reaction product export 4-Aminobenzoylglycine, periplasmatic | 4-Aminobenzoylglycine [cytosol] => 4-Aminobenzoylglycine [periplasm] | several | - | - | -
AMN_B_GLYtex: 4-Aminobenzoylglycine diffusion extracellular to periplasm | 4-Aminobenzoylglycine [extracellular space] <=> 4-Aminobenzoylglycine [periplasm] | several | - | - | -
ANZPtex: 7-Amino Nitrozepam diffusion extracellular to periplasm | 7-Amino Nitrozepam [extracellular space] <=> 7-Amino Nitrozepam [periplasm] | several | - | - | -
ARAB_Ltex: L-arabinose diffusion extracellular to periplasm | L-arabinose [extracellular space] <=> L-arabinose [periplasm] | several | - | - | -
ARBabcpp: L-arabinose transport via ABC system, periplasmatic | L-arabinose [periplasm] + ATP [cytosol] + H2O [cytosol] => ADP [cytosol] + L-arabinose [cytosol] + H+ [cytosol] + phosphate [cytosol] | several | 3.6.3.17 | - | -
ARBTtex: Arbutin diffusion extracellular to periplasm | Arbutin [extracellular space] <=> Arbutin [periplasm] | several | - | - | -
ARBTptspp: arbutin transport via PEP:Pyr PTS, periplasmatic | Arbutin [periplasm] + Phosphoenolpyruvate [cytosol] => Arbutin 6-phosphate [cytosol] + Pyruvate [cytosol] | several | - | - | -
ARG_Ltex: L-arginine diffusion extracellular to periplasm | L-arginine [extracellular space] <=> L-arginine [periplasm] | several | - | - | -
r1667pp: Y+Lat2 Utilized Transport, periplasmatic | L-arginine [periplasm] + Ornithine [cytosol] <=> L-arginine [cytosol] + Ornithine [periplasm] | several | - | - | -
ORNabcpp: ornithine transport via ABC system, periplasmatic | ATP [cytosol] + H2O [cytosol] + Ornithine [periplasm] => ADP [cytosol] + H+ [cytosol] + Ornithine [cytosol] + phosphate [cytosol] | several | 3.6.3.21 | - | -
PTRCORNt7pp: putrescine/ornithine antiporter, periplasmatic | Ornithine [cytosol] + Putrescine [periplasm] <=> Ornithine [periplasm] + Putrescine [cytosol] | several | - | - | -
ORNtex: Ornithine diffusion extracellular to periplasm | Ornithine [extracellular space] <=> Ornithine [periplasm] | several | - | - | -
PTRCtex2pp: putrescine excretion (cytosol to extracellular), periplasmatic | Putrescine [cytosol] => Putrescine [periplasm] | several | - | - | -
PTRCabcpp: Putrescine-ABC transport, periplasmatic | ATP [cytosol] + H2O [cytosol] + Putrescine [periplasm] => ADP [cytosol] + H+ [cytosol] + phosphate [cytosol] + Putrescine [cytosol] | several | 3.6.3.31 | - | -
PTRCt2pp: putrescine transport in via proton symport, periplasmatic | H+ [periplasm] + Putrescine [periplasm] => H+ [cytosol] + Putrescine [cytosol] | several | - | - | -
PTRCtex: Putrescine diffusion extracellular to periplasm | Putrescine [extracellular space] <=> Putrescine [periplasm] | several | - | - | -
ASN_Ltex: L-asparagine diffusion extracellular to periplasm | L-asparagine [extracellular space] <=> L-asparagine [periplasm] | several | - | - | -
ASNt2rpp: L-asparagine reversible transport via proton symport, periplasmatic | L-asparagine [periplasm] + H+ [periplasm] <=> L-asparagine [cytosol] + H+ [cytosol] | several | - | - | -
ASO3tex: arsenite diffusion extracellular to periplasm | arsenite [extracellular space] <=> arsenite [periplasm] | several | - | - | -
ASO3tpp: arsenite transport via diffusion, periplasmatic | arsenite [periplasm] <=> arsenite [cytosol] | several | - | - | -
ASO4tex: arsenate diffusion extracellular to periplasm | arsenate [extracellular space] <=> arsenate [periplasm] | several | - | - | -
ASO4tpp: Arsenate transport via permease, periplasmatic | arsenate [periplasm] <=> arsenate [cytosol] | several | - | - | -
ASP_Ltex: L-aspartate diffusion extracellular to periplasm | L-aspartate [extracellular space] <=> L-aspartate [periplasm] | several | - | - | -
ASPabcpp: L-aspartate transport via ABC system, periplasmatic | L-aspartate [periplasm] + ATP [cytosol] + H2O [cytosol] => ADP [cytosol] + L-aspartate [cytosol] + H+ [cytosol] + phosphate [cytosol] | several | 3.6.3.21 | - | -
ASPt2_2ipp: Aspartate transport via proton symport (2 H) irreversible, periplasmatic | L-aspartate [periplasm] + 2 H+ [periplasm] => L-aspartate [cytosol] + 2 H+ [cytosol] | several | - | - | -
ASPt2_3pp: L-asparate transport via proton symport (3 H), periplasmatic | L-aspartate [periplasm] + 3 H+ [periplasm] => L-aspartate [cytosol] + 3 H+ [cytosol] | several | - | - | -
ATVACIDtepp: beta-glucuronidase reaction product export atorvastatin-acid, periplasmatic | atorvastatin-acid [cytosol] => atorvastatin-acid [periplasm] | several | - | - | -
ATVACIDtex: atorvastatin-acid diffusion extracellular to periplasm | atorvastatin-acid [extracellular space] <=> atorvastatin-acid [periplasm] | several | - | - | -
ATVACYLGLUCtex: atorvastatin-acyl-glucuronide / G2 diffusion extracellular to periplasm | atorvastatin-acyl-glucuronide / G2 [extracellular space] <=> atorvastatin-acyl-glucuronide / G2 [periplasm] | several | - | - | -
ATVACYLGLUCt2pp: Glucuronate transport in via proton symport atorvastatin-acyl-glucuronide / G2, periplasmatic | atorvastatin-acyl-glucuronide / G2 [periplasm] + H+ [periplasm] => atorvastatin-acyl-glucuronide / G2 [cytosol] + H+ [cytosol] | several | - | - | -
ATVETHGLUCtex: atorvastatin-ether-glucuronide -G1 diffusion extracellular to periplasm | atorvastatin-ether-glucuronide -G1 [extracellular space] <=> atorvastatin-ether-glucuronide -G1 [periplasm] | several | - | - | -
ATVETHGLUCt2pp: Glucuronate transport in via proton symport atorvastatin-ether-glucuronide -G1, periplasmatic | atorvastatin-ether-glucuronide -G1 [periplasm] + H+ [periplasm] => atorvastatin-ether-glucuronide -G1 [cytosol] + H+ [cytosol] | several | - | - | -
ATVLACGLUCtex: atorvastatin-lactone-ether-glucuronide / G3 diffusion extracellular to periplasm | atorvastatin-lactone-ether-glucuronide / G3 [extracellular space] <=> atorvastatin-lactone-ether-glucuronide / G3 [periplasm] | several | - | - | -
ATVLACGLUCt2pp: Glucuronate transport in via proton symport atorvastatin-lactone-ether-glucuronide / G3, periplasmatic | atorvastatin-lactone-ether-glucuronide / G3 [periplasm] + H+ [periplasm] => atorvastatin-lactone-ether-glucuronide / G3 [cytosol] + H+ [cytosol] | several | - | - | -
ATVLACtepp: beta-glucuronidase reaction product export atorvastatin-lactone, periplasmatic | atorvastatin-lactone [cytosol] => atorvastatin-lactone [periplasm] | several | - | - | -
ATVLACtex: atorvastatin-lactone diffusion extracellular to periplasm | atorvastatin-lactone [extracellular space] <=> atorvastatin-lactone [periplasm] | several | - | - | -
BHPM_GLCtex: Bis-(P-Hydroxy-Phenyl)-Pyridyl-2-Methane Glucuronide diffusion extracellular to periplasm | Bis-(P-Hydroxy-Phenyl)-Pyridyl-2-Methane Glucuronide [extracellular space] <=> Bis-(P-Hydroxy-Phenyl)-Pyridyl-2-Methane Glucuronide [periplasm] | several | - | - | -
BHPM_GLCt2pp: Glucuronate transport in via proton symport Bis-(P-Hydroxy-Phenyl)-Pyridyl-2-Methane Glucuronide, periplasmatic | Bis-(P-Hydroxy-Phenyl)-Pyridyl-2-Methane Glucuronide [periplasm] + H+ [periplasm] => Bis-(P-Hydroxy-Phenyl)-Pyridyl-2-Methane Glucuronide [cytosol] + H+ [cytosol] | several | - | - | -
BHPMtepp: beta-glucuronidase reaction product export (Bis-(P-Hydroxyphenyl)-Pyridyl-2-Methane, periplasmatic | (Bis-(P-Hydroxyphenyl)-Pyridyl-2-Methane [cytosol] => (Bis-(P-Hydroxyphenyl)-Pyridyl-2-Methane [periplasm] | several | - | - | -
BHPMtex: (Bis-(P-Hydroxyphenyl)-Pyridyl-2-Methane diffusion extracellular to periplasm | (Bis-(P-Hydroxyphenyl)-Pyridyl-2-Methane [extracellular space] <=> (Bis-(P-Hydroxyphenyl)-Pyridyl-2-Methane [periplasm] | several | - | - | -
BILR_355tepp: beta-glucuronidase reaction product export BILR 355, periplasmatic | BILR 355 [cytosol] => BILR 355 [periplasm] | several | - | - | -
BILR_355tex: BILR 355 diffusion extracellular to periplasm | BILR 355 [extracellular space] <=> BILR 355 [periplasm] | several | - | - | -
BILR_M10tex: BILR M10 diffusion extracellular to periplasm | BILR M10 [extracellular space] <=> BILR M10 [periplasm] | several | - | - | -
BILR_M10t2pp: Glucuronate transport in via proton symport BILR M10, periplasmatic | BILR M10 [periplasm] + H+ [periplasm] => BILR M10 [cytosol] + H+ [cytosol] | several | - | - | -
BILR_M12tex: BILR M12 diffusion extracellular to periplasm | BILR M12 [extracellular space] <=> BILR M12 [periplasm] | several | - | - | -
BILR_M12t2pp: Glucuronate transport in via proton symport BILR M12, periplasmatic | BILR M12 [periplasm] + H+ [periplasm] => BILR M12 [cytosol] + H+ [cytosol] | several | - | - | -
BILR_M14tepp: beta-glucuronidase reaction product export BILR M14, periplasmatic | BILR M14 [cytosol] => BILR M14 [periplasm] | several | - | - | -
BILR_M14tex: BILR M14 diffusion extracellular to periplasm | BILR M14 [extracellular space] <=> BILR M14 [periplasm] | several | - | - | -
BILR_M15tex: BILR M15 diffusion extracellular to periplasm | BILR M15 [extracellular space] <=> BILR M15 [periplasm] | several | - | - | -
BILR_M15t2pp: Glucuronate transport in via proton symport BILR M15, periplasmatic | BILR M15 [periplasm] + H+ [periplasm] => BILR M15 [cytosol] + H+ [cytosol] | several | - | - | -
BILR_M16tex: BILR M16 diffusion extracellular to periplasm | BILR M16 [extracellular space] <=> BILR M16 [periplasm] | several | - | - | -
BILR_M16t2pp: Glucuronate transport in via proton symport BILR M16, periplasmatic | BILR M16 [periplasm] + H+ [periplasm] => BILR M16 [cytosol] + H+ [cytosol] | several | - | - | -
BILR_M7tepp: beta-glucuronidase reaction product export BILR M7, periplasmatic | BILR M7 [cytosol] => BILR M7 [periplasm] | several | - | - | -
BILR_M7tex: BILR M7 diffusion extracellular to periplasm | BILR M7 [extracellular space] <=> BILR M7 [periplasm] | several | - | - | -
BSN_GLCtex: Bosentan Glucuronide diffusion extracellular to periplasm | Bosentan Glucuronide [extracellular space] <=> Bosentan Glucuronide [periplasm] | several | - | - | -
BSN_GLCt2pp: Glucuronate transport in via proton symport Bosentan Glucuronide, periplasmatic | Bosentan Glucuronide [periplasm] + H+ [periplasm] => Bosentan Glucuronide [cytosol] + H+ [cytosol] | several | - | - | -
BSNtepp: beta-glucuronidase reaction product export Bosentan, periplasmatic | Bosentan [cytosol] => Bosentan [periplasm] | several | - | - | -
BSNtex: Bosentan diffusion extracellular to periplasm | Bosentan [extracellular space] <=> Bosentan [periplasm] | several | - | - | -
BTNtex: Biotin diffusion extracellular to periplasm | Biotin [extracellular space] <=> Biotin [periplasm] | several | - | - | -
BTNT5rpp: Biotin uptake via permease (reversible), periplasmatic | Biotin [periplasm] <=> Biotin [cytosol] | several | - | - | -
BUTSO3tex: butanesulfonate diffusion extracellular to periplasm | butanesulfonate [extracellular space] <=> butanesulfonate [periplasm] | several | - | - | -
BUTSO3abcpp: butanesulfonate transport via ABC system, periplasmatic | ATP [cytosol] + butanesulfonate [periplasm] + H2O [cytosol] => ADP [cytosol] + butanesulfonate [cytosol] + H+ [cytosol] + phosphate [cytosol] | several | - | - | -
BZAMt2rpp: Benzamide transport via proton symport, periplasm | Benzamide [periplasm] + H+ [periplasm] <=> Benzamide [cytosol] + H+ [cytosol] | several | - | - | -
BZ_GLCtex: Benzoic Acid Glucuronide diffusion extracellular to periplasm | Benzoic Acid Glucuronide [extracellular space] <=> Benzoic Acid Glucuronide [periplasm] | several | - | - | -
BZ_GLCt2pp: Glucuronate transport in via proton symport Benzoic Acid Glucuronide, periplasmatic | Benzoic Acid Glucuronide [periplasm] + H+ [periplasm] => Benzoic Acid Glucuronide [cytosol] + H+ [cytosol] | several | - | - | -
BZtepp: beta-glucuronidase reaction product export Benzoate, periplasmatic | benzoate [cytosol] => benzoate [periplasm] | several | - | - | -
BZtex: benzoate diffusion extracellular to periplasm | benzoate [extracellular space] <=> benzoate [periplasm] | several | - | - | -
C02528tex: chenodeoxycholate diffusion extracellular to periplasm | chenodeoxycholate [extracellular space] <=> chenodeoxycholate [periplasm] | several | - | - | -
BIACt2pp: Bile acid transport, chenodeoxycholate, periplasmatic | chenodeoxycholate [periplasm] + H+ [periplasm] <=> chenodeoxycholate [cytosol] + H+ [cytosol] | several | - | - | -
CA2tex: calcium(2+) diffusion extracellular to periplasm | calcium(2+) [extracellular space] <=> calcium(2+) [periplasm] | several | 3.6.3.8 | - | -
CAt4ipp: Calcium transport via proton antiport, irreversible, periplasmatic | calcium(2+) [periplasm] + H+ [cytosol] => calcium(2+) [cytosol] + H+ [periplasm] | several | - | - | -
CARIBUPGLU_Stex: S-carboxy ibuprofen glucuronide diffusion extracellular to periplasm | S-carboxy ibuprofen glucuronide [extracellular space] <=> S-carboxy ibuprofen glucuronide [periplasm] | several | - | - | -
CARIBUPGLU_St2pp: Glucuronate transport in via proton symport (in),S-carboxy ibuprofen glucuronide, periplasmatic | S-carboxy ibuprofen glucuronide [periplasm] + H+ [periplasm] => S-carboxy ibuprofen glucuronide [cytosol] + H+ [cytosol] | several | - | - | -
CARIBUP_Stepp: beta-glucuronidase reaction product export,S-carboxy ibuprofen, periplasmatic | S-carboxy ibuprofen [cytosol] => S-carboxy ibuprofen [periplasm] | several | - | - | -
CARIBUP_Stex: S-carboxy ibuprofen diffusion extracellular to periplasm | S-carboxy ibuprofen [extracellular space] <=> S-carboxy ibuprofen [periplasm] | several | - | - | -
CBL1tex: Cob(I)alamin diffusion extracellular to periplasm | Cob(I)alamin [extracellular space] <=> Cob(I)alamin [periplasm] | several | - | - | -
CBL1abcpp: Cob(1)alamin transport via ABC system, periplasmatic | ATP [cytosol] + Cob(I)alamin [periplasm] + H2O [cytosol] => ADP [cytosol] + Cob(I)alamin [cytosol] + H+ [cytosol] + phosphate [cytosol] | several | 3.6.3.33 | - | -
CBl1tepp: Cobalamin secretion, periplasmatic | Cob(I)alamin [cytosol] => Cob(I)alamin [periplasm] | several | - | - | -
CBL2tex: Cob(II)alamin diffusion extracellular to periplasm | Cob(II)alamin [extracellular space] <=> Cob(II)alamin [periplasm] | several | - | - | -
CBL2abcpp: Cob(II)alamin transport via ABC system, periplasmatic | ATP [cytosol] + Cob(II)alamin [periplasm] + H2O [cytosol] => ADP [cytosol] + Cob(II)alamin [cytosol] + H+ [cytosol] + phosphate [cytosol] | several | - | - | -
CBZ_GLCtex: Carbamazepine Glucuronide diffusion extracellular to periplasm | Carbamazepine Glucuronide [extracellular space] <=> Carbamazepine Glucuronide [periplasm] | several | - | - | -
CBZ_GLCt2pp: Glucuronate transport in via proton symport Carbamazepine Glucuronide, periplasmatic | Carbamazepine Glucuronide [periplasm] + H+ [periplasm] => Carbamazepine Glucuronide [cytosol] + H+ [cytosol] | several | - | - | -
CBZtepp: beta-glucuronidase reaction product export Carbamazepine, periplasmatic | Carbamazepine [cytosol] => Carbamazepine [periplasm] | several | - | - | -
CBZtex: Carbamazepine diffusion extracellular to periplasm | Carbamazepine [extracellular space] <=> Carbamazepine [periplasm] | several | - | - | -
CD2abc1pp: cadmium transport out via ABC system, periplasmatic | ATP [cytosol] + Cadmium [cytosol] + H2O [cytosol] => ADP [cytosol] + Cadmium [periplasm] + H+ [cytosol] + phosphate [cytosol] | several | - | - | -
CD2tex: Cadmium diffusion extracellular to periplasm | Cadmium [extracellular space] <=> Cadmium [periplasm] | several | - | - | -
CD6168_GLCtex: CD6168 Glucuronide diffusion extracellular to periplasm | CD6168 Glucuronide [extracellular space] <=> CD6168 Glucuronide [periplasm] | several | - | - | -
CD6168_GLCt2pp: Glucuronate transport in via proton symport CD6168 Glucuronide, periplasmatic | CD6168 Glucuronide [periplasm] + H+ [periplasm] => CD6168 Glucuronide [cytosol] + H+ [cytosol] | several | - | - | -
CD6168tepp: beta-glucuronidase reaction product export CD6168, periplasmatic | CD6168 [cytosol] => CD6168 [periplasm] | several | - | - | -
CD6168tex: CD6168 diffusion extracellular to periplasm | CD6168 [extracellular space] <=> CD6168 [periplasm] | several | - | - | -
CGLYtex: L-cysteinylglycine diffusion extracellular to periplasm | L-cysteinylglycine [extracellular space] <=> L-cysteinylglycine [periplasm] | several | - | - | -
CGLYabcpp: L-cysteinylglycine transport via ABC system, periplasmatic | ATP [cytosol] + L-cysteinylglycine [periplasm] + H2O [cytosol] => ADP [cytosol] + L-cysteinylglycine [cytosol] + H+ [cytosol] + phosphate [cytosol] | several | - | - | -
CHLPHNCL_GLCtex: Chloramphenicol 3-Glucuronide diffusion extracellular to periplasm | Chloramphenicol 3-Glucuronide [extracellular space] <=> Chloramphenicol 3-Glucuronide [periplasm] | several | - | - | -
CHLPHNCL_GLCt2pp: Glucuronate transport in via proton symport Chloramphenicol 3-Glucuronide, periplasmatic | Chloramphenicol 3-Glucuronide [periplasm] + H+ [periplasm] => Chloramphenicol 3-Glucuronide [cytosol] + H+ [cytosol] | several | - | - | -
CHLPHNCLtepp: beta-glucuronidase reaction product export Chloramphenicol, periplasmatic | Chloramphenicol [cytosol] => Chloramphenicol [periplasm] | several | - | - | -
CHLPHNCLtex: Chloramphenicol diffusion extracellular to periplasm | Chloramphenicol [extracellular space] <=> Chloramphenicol [periplasm] | several | - | - | -
CHOLATEtex: Cholate diffusion extracellular to periplasm | Cholate [extracellular space] <=> Cholate [periplasm] | several | - | - | -
BIACt1pp: Bile acid transport, cholate, periplasmatic | Cholate [periplasm] + H+ [periplasm] <=> Cholate [cytosol] + H+ [cytosol] | several | - | - | -
CHOLtex: Choline diffusion extracellular to periplasm | Choline [extracellular space] <=> Choline [periplasm] | several | - | - | -
CHLt2rpp: choline transport via proton symport, reversible, periplasmatic | Choline [periplasm] + H+ [periplasm] <=> Choline [cytosol] + H+ [cytosol] | several | - | - | -
CITtex: Citrate diffusion extracellular to periplasm | Citrate [extracellular space] <=> Citrate [periplasm] | several | - | - | -
CITt7pp: Citrate transport via succinate antiport, periplasmatic | Citrate [periplasm] + Succinate [cytosol] <=> Citrate [cytosol] + Succinate [periplasm] | several | - | - | -
SUCCt2_2pp: succinate transport via proton symport (2 H), periplasmatic | 2 H+ [periplasm] + Succinate [periplasm] => 2 H+ [cytosol] + Succinate [cytosol] | several | - | - | -
SUCCtpp: Succinate transport via diffusion, periplasmatic | Succinate [cytosol] <=> Succinate [periplasm] | several | - | - | -
SUCCt2_3pp: Succintate transport via proton symport (3 H), periplasmatic | 3 H+ [periplasm] + Succinate [periplasm] => 3 H+ [cytosol] + Succinate [cytosol] | several | - | - | -
SUCCtex: Succinate diffusion extracellular to periplasm | Succinate [extracellular space] <=> Succinate [periplasm] | several | - | - | -
CLCXB_C_GLCtex: Carboxycelecoxib Glucuronide diffusion extracellular to periplasm | Carboxycelecoxib Glucuronide [extracellular space] <=> Carboxycelecoxib Glucuronide [periplasm] | several | - | - | -
CLCXB_C_GLCt2pp: Glucuronate transport in via proton symport Carboxycelecoxib Glucuronide, periplasmatic | Carboxycelecoxib Glucuronide [periplasm] + H+ [periplasm] => Carboxycelecoxib Glucuronide [cytosol] + H+ [cytosol] | several | - | - | -
CLCXB_Ctepp: beta-glucuronidase reaction product export Carboxycelecoxib, periplasmatic | Carboxycelecoxib [cytosol] => Carboxycelecoxib [periplasm] | several | - | - | -
CLCXB_Ctex: Carboxycelecoxib diffusion extracellular to periplasm | Carboxycelecoxib [extracellular space] <=> Carboxycelecoxib [periplasm] | several | - | - | -
CLCXB_GLCtex: Celecoxib Glucuronide diffusion extracellular to periplasm | Celecoxib Glucuronide [extracellular space] <=> Celecoxib Glucuronide [periplasm] | several | - | - | -
CLCXB_GLCt2pp: Glucuronate transport in via proton symport Celecoxib Glucuronide, periplasmatic | Celecoxib Glucuronide [periplasm] + H+ [periplasm] => Celecoxib Glucuronide [cytosol] + H+ [cytosol] | several | - | - | -
CLCXBtepp: beta-glucuronidase reaction product export Celecoxib, periplasmatic | Celecoxib [cytosol] => Celecoxib [periplasm] | several | - | - | -
CLCXBtex: Celecoxib diffusion extracellular to periplasm | Celecoxib [extracellular space] <=> Celecoxib [periplasm] | several | - | - | -
CLOBI_Ctepp: beta-glucuronidase reaction product export Clopidogrel Carboxylic Acid, periplasmatic | Clopidogrel Carboxylic Acid [cytosol] => Clopidogrel Carboxylic Acid [periplasm] | several | - | - | -
CLOBI_Ctex: Clopidogrel Carboxylic Acid diffusion extracellular to periplasm | Clopidogrel Carboxylic Acid [extracellular space] <=> Clopidogrel Carboxylic Acid [periplasm] | several | - | - | -
CLOBI_GLCtex: Clopidogrel Acyl-Beta-D-Glucuronide diffusion extracellular to periplasm | Clopidogrel Acyl-Beta-D-Glucuronide [extracellular space] <=> Clopidogrel Acyl-Beta-D-Glucuronide [periplasm] | several | - | - | -
CLOBI_GLCt2pp: Glucuronate transport in via proton symport Clopidogrel Acyl-Beta-D-Glucuronide, periplasmatic | Clopidogrel Acyl-Beta-D-Glucuronide [periplasm] + H+ [periplasm] => Clopidogrel Acyl-Beta-D-Glucuronide [cytosol] + H+ [cytosol] | several | - | - | -
CLtex: Chloride diffusion extracellular to periplasm | Chloride [extracellular space] <=> Chloride [periplasm] | several | - | - | -
r2137pp: Major Facilitator(MFS) TCDB:2.A.1.14.6, periplasmatic | Chloride [periplasm] <=> Chloride [cytosol] | several | - | - | -
CO2tex: carbon dioxide diffusion extracellular to periplasm | CO2 [extracellular space] <=> CO2 [periplasm] | several | - | - | -
CO2tpp: CO2 Transporter via Diffusion, periplasmatic | CO2 [periplasm] <=> CO2 [cytosol] | several | - | - | -
COBALT2tex: Co2+ diffusion extracellular to periplasm | Co2+ [extracellular space] <=> Co2+ [periplasm] | several | - | - | -
COBALTt5pp: cobalt transport in/out via permease (no H+), periplasmatic | Co2+ [cytosol] <=> Co2+ [periplasm] | several | - | - | -
CRNtex: L-Carnitine diffusion extracellular to periplasm | L-Carnitine [extracellular space] <=> L-Carnitine [periplasm] | several | - | - | -
CRNt7pp: Carnitine/butyrobetaine antiporter, periplasmatic | L-Carnitine [periplasm] + gamma-butyrobetaine [cytosol] <=> L-Carnitine [cytosol] + gamma-butyrobetaine [periplasm] | several | - | - | -
GBBTNtex: gamma-butyrobetaine diffusion extracellular to periplasm | gamma-butyrobetaine [extracellular space] <=> gamma-butyrobetaine [periplasm] | several | - | - | -
CRVSM1tepp: beta-glucuronidase reaction product export cerivastatin-M1, periplasmatic | cerivastatin-M1 [cytosol] => cerivastatin-M1 [periplasm] | several | - | - | -
CRVSM1tex: cerivastatin-M1 diffusion extracellular to periplasm | cerivastatin-M1 [extracellular space] <=> cerivastatin-M1 [periplasm] | several | - | - | -
CRVSM23tepp: beta-glucuronidase reaction product export cerivastatin-M23, periplasmatic | cerivastatin-M23 [cytosol] => cerivastatin-M23 [periplasm] | several | - | - | -
CRVSM23tex: cerivastatin-M23 diffusion extracellular to periplasm | cerivastatin-M23 [extracellular space] <=> cerivastatin-M23 [periplasm] | several | - | - | -
CSNtex: cytosine diffusion extracellular to periplasm | cytosine [extracellular space] <=> cytosine [periplasm] | several | - | - | -
CSNt2pp: cytosine transport in via proton symport, periplasmatic | cytosine [periplasm] + H+ [periplasm] => cytosine [cytosol] + H+ [cytosol] | several | - | - | -
CTBTtex: crotonobetaine diffusion extracellular to periplasm | crotonobetaine [extracellular space] <=> crotonobetaine [periplasm] | several | - | - | -
CTBTtpp: Crotonobetaine transport, periplasmatic | crotonobetaine [cytosol] => crotonobetaine [periplasm] | several | - | - | -
CU2tex: Cu2+ diffusion extracellular to periplasm | Cu2+ [extracellular space] <=> Cu2+ [periplasm] | several | - | - | -
Cuabcpp: Copper transport via ABC system, periplasmatic | ATP [cytosol] + Cu2+ [periplasm] + H2O [cytosol] => ADP [cytosol] + Cu2+ [cytosol] + H+ [cytosol] + phosphate [cytosol] | several | - | - | -
Cut1pp: Copper export via ATPase, periplasmatic | ATP [cytosol] + Cu2+ [cytosol] + H2O [cytosol] => ADP [cytosol] + Cu2+ [periplasm] + H+ [cytosol] + phosphate [cytosol] | several | - | - | -
CVM1GLUCtex: cerivastatin-M1-glucuronide diffusion extracellular to periplasm | cerivastatin-M1-glucuronide [extracellular space] <=> cerivastatin-M1-glucuronide [periplasm] | several | - | - | -
CVM1GLUCt2pp: Glucuronate transport in via proton symport cerivastatin-M1-glucuronide, periplasmatic | cerivastatin-M1-glucuronide [periplasm] + H+ [periplasm] => cerivastatin-M1-glucuronide [cytosol] + H+ [cytosol] | several | - | - | -